Nucleotide excision repair - Chlamydia pneumoniae LPCoLN
KEGG pathway clp03420
Organism: Chlamydia pneumoniae LPCoLN (Prokaryotes > Bacteria > Chlamydiota > Chlamydia)
Derived from the reference map by orthology, which does not show that the pathway is active here.
Only part of this genome's gene assignments is listed here.
Class: Genetic Information Processing > Replication and repair

Genes:
* ligA (CPK_ORF00663): DNA ligase, NAD-dependent [K01972; EC 6.5.1.2]
* pcrA (CPK_ORF00178): ATP-dependent DNA helicase pcrA [K03657; EC 5.6.2.4]
* uvrA (CPK_ORF00606): excinuclease ABC subunit A [K03701]
* uvrB (CPK_ORF00209): excinuclease ABC subunit B [K03702]
* uvrC (CPK_ORF00353): excinuclease ABC subunit C [K03703]
* mfd (CPK_ORF00302): transcription-repair coupling factor [K03723; EC 5.6.2.4]
